EMBL GEMs Staphylococcus equorum KS1039: Threonine and Lysine Metabolism
Organism: Staphylococcus equorum KS1039
13 reactions and 16 genes.
The model file names no subsystems; reactions are grouped by the subsystem or pathway that their identifiers have in BiGG, VMH, KEGG or MetaCyc, so a group may be only a fragment of its pathway.

reaction | equation | compartment | EC | gene rule | PMID
ASPK: Aspartate kinase | L-Aspartate + ATP <=> 4-Phospho-L-aspartate + ADP | cytosol | 2.7.2.4 | I6I25_RS05800 [WP_002507647_1] or WP_056935589.1 | -
ASAD: Aspartate-semialdehyde dehydrogenase | L-Aspartate 4-semialdehyde + NADP+ + Phosphate <=> 4-Phospho-L-aspartate + H+ + NADPH | cytosol | 1.2.1.11 | WP_056935630.1 | -
HSDy: Homoserine dehydrogenase (NADPH) | L-Homoserine + NADP+ <=> L-Aspartate 4-semialdehyde + H+ + NADPH | cytosol | 1.1.1.3 | I6I25_RS06150 [WP_002512325_1] | -
DHDPS: Dihydrodipicolinate synthase | L-Aspartate 4-semialdehyde + Pyruvate => 2,3-Dihydrodipicolinate + H+ + 2 H2O | cytosol | - | WP_002507645.1 | -
DHDPRy: Dihydrodipicolinate reductase (NADPH) | 2,3-Dihydrodipicolinate + H+ + NADPH => NADP+ + 2,3,4,5-Tetrahydrodipicolinate | cytosol | 1.3.1.26 | WP_056935631.1 | -
THDPS: Tetrahydrodipicolinate succinylase | H2O + Succinyl-CoA + 2,3,4,5-Tetrahydrodipicolinate => CoA + N-Succinyl-2-L-amino-6-oxoheptanedioate | cytosol | 2.3.1.117 | dapD [WP_002507643_1] | -
SDPTA: Succinyldiaminopimelate transaminase | 2-Oxoglutarate + N-Succinyl-LL-2,6-diaminoheptanedioate <=> L-Glutamate + N-Succinyl-2-L-amino-6-oxoheptanedioate | cytosol | 2.6.1.17 | WP_002506617.1 | -
HSK: Homoserine kinase | ATP + L-Homoserine => ADP + H+ + O-Phospho-L-homoserine | cytosol | 2.7.1.39 | thrB [WP_021338786_1] | -
THRS: Threonine synthase | H2O + O-Phospho-L-homoserine => Phosphate + L-Threonine | cytosol | 4.2.3.1 | WP_002507780.1 | -
SDPDS: Succinyl-diaminopimelate desuccinylase | H2O + N-Succinyl-LL-2,6-diaminoheptanedioate => LL-2,6-Diaminoheptanedioate + Succinate | cytosol | 3.5.1.18 | pepV [WP_021339045_1] or WP_056935923.1 | -
DAPE: Diaminopimelate epimerase | LL-2,6-Diaminoheptanedioate <=> Meso-2,6-Diaminoheptanedioate | cytosol | 5.1.1.7 | WP_056935390.1 | -
DAPDC: Diaminopimelate decarboxylase | Meso-2,6-Diaminoheptanedioate + H+ => CO2 + L-Lysine | cytosol | 4.1.1.20 | WP_002512396.1 or WP_056936077.1 | -
LYSDC: Lysine decarboxylase | H+ + L-Lysine => 1,5-Diaminopentane + CO2 | cytosol | 4.1.1.18 | WP_056935225.1 | -